One subsystem of AGORA2 Escherichia coli O26 H11 str CVM10224, a genome-scale metabolic model of Escherichia coli O26 H11 str CVM10224, version 2.01: 18 reactions and 8 genes.

1. Hydrolysis of L-alanyl-L-aspartate, EC 3.4.11.23
   L-alanyl-L-aspartate + Water <-> L-alanine + L-aspartate  (cytosol)
   Genes: BC18_RS21930 or BC18_RS03905 or BC18_RS25500 or BC18_RS10170 or BC18_RS13060 or BC18_RS03405 or BC18_RS26160 or (BC18_RS03405 or BC18_RS19525)

2. Hydrolysis of L-alanyl-L-glutamine, EC 3.4.11.23
   L-alanyl-L-glutamine + Water <-> L-alanine + L-glutamine  (cytosol)
   Genes: BC18_RS21930 or BC18_RS03905 or BC18_RS25500 or BC18_RS10170 or BC18_RS13060 or BC18_RS03405 or BC18_RS26160 or (BC18_RS19525 or BC18_RS03405)

3. Hydrolysis of L-alanyl-L-glutamate, EC 3.4.11.23
   L-alanyl-L-glutamate + Water <-> L-alanine + L-glutamate  (cytosol)
   Genes: BC18_RS21930 or BC18_RS03905 or BC18_RS25500 or BC18_RS10170 or BC18_RS13060 or BC18_RS03405 or BC18_RS26160 or (BC18_RS19525 or BC18_RS03405)

4. Hydrolysis of L-alanylglycine, EC 3.4.11.23
   L-alanylglycine + Water <-> L-alanine + Glycine  (cytosol)
   Genes: BC18_RS21930 or BC18_RS03905 or BC18_RS25500 or BC18_RS10170 or BC18_RS13060 or BC18_RS03405 or BC18_RS26160 or (BC18_RS19525 or BC18_RS03405)

5. Hydrolysis of L-alanyl-L-histidine, EC 3.4.11.23
   L-alanyl-L-histidine + Water <-> L-alanine + L-histidine  (cytosol)
   Genes: BC18_RS21930 or BC18_RS03905 or BC18_RS25500 or BC18_RS10170 or BC18_RS13060 or BC18_RS03405 or BC18_RS26160 or (BC18_RS19525 or BC18_RS03405)

6. Hydrolysis of L-alanyl-L-leucine, EC 3.4.11.23
   L-alanyl-L-leucine + Water <-> L-alanine + L-leucine  (cytosol)
   Genes: BC18_RS21930 or BC18_RS03905 or BC18_RS25500 or BC18_RS10170 or BC18_RS13060 or BC18_RS03405 or BC18_RS26160 or (BC18_RS03405 or BC18_RS19525)

7. Hydrolysis of L-alanyl-L-threonine, EC 3.4.11.23
   L-alanyl-L-threonine + Water <-> L-alanine + L-threonine  (cytosol)
   Genes: BC18_RS21930 or BC18_RS03905 or BC18_RS25500 or BC18_RS10170 or BC18_RS13060 or BC18_RS03405 or BC18_RS26160 or (BC18_RS03405 or BC18_RS19525)

8. Hydrolysis of L-methionyl-L-alanine, EC 3.4.11.23
   Water + L-methionyl-L-alanine <-> L-alanine + L-methionine  (cytosol)
   Genes: BC18_RS21930 or BC18_RS03905 or BC18_RS25500 or BC18_RS10170 or BC18_RS13060 or BC18_RS03405 or BC18_RS26160 or (BC18_RS19525 or BC18_RS03405)

9. Hydrolysis of Glycyl-L-methionine, EC 3.4.11.23
   Glycyl-L-methionine + Water <-> Glycine + L-methionine  (cytosol)
   Genes: BC18_RS21930 or BC18_RS03905 or BC18_RS25500 or BC18_RS10170 or BC18_RS13060 or BC18_RS03405 or BC18_RS26160 or (BC18_RS19525 or BC18_RS03405)

10. Hydrolysis of Glycyl-L-asparagine, EC 3.4.11.23
   Glycyl-L-asparagine + Water <-> L-asparagine + Glycine  (cytosol)
   Genes: BC18_RS21930 or BC18_RS03905 or BC18_RS25500 or BC18_RS10170 or BC18_RS13060 or BC18_RS03405 or BC18_RS26160 or (BC18_RS19525 or BC18_RS03405)

11. Hydrolysis of Glycyl-L-aspartate, EC 3.4.11.23
   Glycyl-L-aspartate + Water <-> L-aspartate + Glycine  (cytosol)
   Genes: BC18_RS21930 or BC18_RS03905 or BC18_RS25500 or BC18_RS10170 or BC18_RS13060 or BC18_RS03405 or BC18_RS26160 or (BC18_RS03405 or BC18_RS19525)

12. Hydrolysis of Glycyl-L-glutamine, EC 3.4.11.23
   Glycyl-L-glutamine + Water <-> L-glutamine + Glycine  (cytosol)
   Genes: BC18_RS21930 or BC18_RS03905 or BC18_RS25500 or BC18_RS10170 or BC18_RS13060 or BC18_RS03405 or BC18_RS26160 or (BC18_RS19525 or BC18_RS03405)

13. Hydrolysis of Glycyl-L-glutamate, EC 3.4.11.23
   Glycyl-L-glutamate + Water <-> L-glutamate + Glycine  (cytosol)
   Genes: BC18_RS21930 or BC18_RS03905 or BC18_RS25500 or BC18_RS10170 or BC18_RS13060 or BC18_RS03405 or BC18_RS26160 or (BC18_RS03405 or BC18_RS19525)

14. Hydrolysis of Glycylleucine, EC 3.4.11.2
   Glycylleucine + Water <-> Glycine + L-leucine  (cytosol)
   Genes: BC18_RS21930 or BC18_RS03905 or BC18_RS25500 or BC18_RS10170 or BC18_RS13060 or BC18_RS03405 or BC18_RS26160 or (BC18_RS19525 or BC18_RS03405)

15. Hydrolysis of Glycylphenylalanine, EC 3.4.11.2
   Glycylphenylalanine + Water <-> Glycine + L-phenylalanine  (cytosol)
   Genes: BC18_RS21930 or BC18_RS03905 or BC18_RS25500 or BC18_RS10170 or BC18_RS13060 or BC18_RS03405 or BC18_RS26160 or (BC18_RS03405 or BC18_RS19525)

16. Hydrolysis of Prolylglycine, EC 3.4.13.18
   Glycylproline + Water <-> Glycine + L-proline  (cytosol)
   Genes: BC18_RS21930 or BC18_RS03905 or BC18_RS25500 or BC18_RS10170 or BC18_RS13060 or BC18_RS03405 or BC18_RS26160 or (BC18_RS03405 or BC18_RS19525)

17. Hydrolysis of Glycyl-L-tyrosine, EC 3.4.11.23
   Glycyl-L-tyrosine + Water <-> Glycine + L-tyrosine  (cytosol)
   Genes: BC18_RS21930 or BC18_RS03905 or BC18_RS25500 or BC18_RS10170 or BC18_RS13060 or BC18_RS03405 or BC18_RS26160 or (BC18_RS03405 or BC18_RS19525)

18. Gly-Cys aminopeptidase
   Gly-Cys + Water -> L-cysteine + Glycine  (cytosol)
   Genes: BC18_RS21930 or BC18_RS03905 or BC18_RS25500 or BC18_RS10170 or BC18_RS13060 or BC18_RS03405 or BC18_RS26160 or (BC18_RS03405 or BC18_RS19525)

Genes: BC18_RS21930, BC18_RS03905, BC18_RS25500, BC18_RS10170, BC18_RS13060, BC18_RS03405, BC18_RS26160, BC18_RS19525

Subsystem: Peptide metabolism